One subsystem of YT_bin_21_pep (JianfengLiu1/Biohydrogen_GEMs_iMeta), a genome-scale metabolic model of an organism or community that the file does not name: 4 reactions and 2 genes.
The model file names no subsystems; reactions are grouped by the subsystem or pathway that their identifiers have in BiGG, VMH, KEGG or MetaCyc, so a group may be only a fragment of its pathway.

reaction | equation | compartment | EC | gene rule | PMID
OIVD2E | (S)-3-Methyl-2-oxopentanoate + CoA + 4 H+ + NAD+ → CO2 + 2-methylbutanoyl-CoA + NADH | cytosol | - | - | -
VOR2bE | 3-Methyl-2-oxobutanoate + CoA + Oxidized ferredoxin → CO2 + Reduced ferredoxin + H+ + Isobutyryl-CoA | cytosol | - | YT_bin_21_GM001284 | -
PIBT | Isobutyryl-CoA + Phosphate → CoA + Isobutanoylphosphate | cytosol | - | YT_bin_21_GM000313 | -
SR3 | ADP + H+ + Isobutanoylphosphate → ATP + Isobutyric acid | cytosol | - | - | -

Genes: YT_bin_21_GM000313, YT_bin_21_GM001284

Subsystem: Stickland Reaction